Lactobacillus farciminis KCTC 3681 (Tjmoutinho/Lactobacillus): Pantothenate and CoA biosynthesis
Organism: Companilactobacillus farciminis KCTC 3681 = DSM 20184
11 reactions and 6 genes.
The model file names no subsystems; reactions are grouped by the subsystem or pathway that their identifiers have in BiGG, VMH, KEGG or MetaCyc, so a group may be only a fragment of its pathway.

1. ATP:pantothenate 4'-phosphotransferase (rxn12510_c), EC 2.7.1.33
   ATP + PAN <=> ADP + H+ + 4-phosphopantothenate  (cytosol)
   Genes: 936140_._3_._peg_._759 or 936140_._3_._peg_._759

2. (R)-4'-Phosphopantothenate:L-cysteine ligase (rxn09177_c), EC 6.3.2.5
   CTP + L-Cysteine + 4-phosphopantothenate => PPi + CMP + 2 H+ + (R)-4'-Phosphopantothenoyl-L-cysteine  (cytosol)
   Genes: 936140_._3_._peg_._1858

3. ATP:pantothenate 4'-phosphotransferase (rxn03047_c), EC 2.7.1.33
   ATP + N-Pantothenoylcysteine <=> ADP + H+ + (R)-4'-Phosphopantothenoyl-L-cysteine  (cytosol)
   Genes: 936140_._3_._peg_._759

4. N-[(R)-4'-Phosphopantothenoyl]-L-cysteine carboxy-lyase (rxn02341_c), EC 4.1.1.36
   H+ + (R)-4'-Phosphopantothenoyl-L-cysteine => CO2 + Phosphopantetheine  (cytosol)
   Genes: 936140_._3_._peg_._1858 and 936140_._3_._peg_._1858

5. ATP:pantetheine-4'-phosphate adenylyltransferase (rxn02175_c), EC 2.7.7.3
   ATP + Phosphopantetheine <=> PPi + Dephospho-CoA  (cytosol)
   Genes: 936140_._3_._peg_._1648

6. ATP:dephospho-CoA 3'-phosphotransferase (rxn00100_c), EC 2.7.1.24
   ATP + Dephospho-CoA => ADP + CoA + H+  (cytosol)
   Genes: 936140_._3_._peg_._1089

7. ATP:pantothenate 4'-phosphotransferase (rxn02128_c), EC 2.7.1.33, 2.7.1.34
   ATP + Pantetheine <=> ADP + H+ + Phosphopantetheine  (cytosol)
   Genes: 936140_._3_._peg_._759

8. (R)-4'-Phosphopantothenate:L-cysteine ligase (rxn12512_c), EC 6.3.2.5, 6.3.2.51
   ATP + L-Cysteine + 4-phosphopantothenate => PPi + AMP + 2 H+ + (R)-4'-Phosphopantothenoyl-L-cysteine  (cytosol)
   Genes: 936140_._3_._peg_._1858

9. (R)-Pantoate:NADP+ 2-oxidoreductase (rxn01790_c), EC 1.1.1.169
   NADP + Pantoate <=> NADPH + H+ + 2-Dehydropantoate  (cytosol)
   Genes: 936140_._3_._peg_._226 or 936140_._3_._peg_._226

10. 5,10-Methylenetetrahydrofolate:3-methyl-2-oxobutanoate hydroxymethyltransferase (rxn00912_c), EC 2.1.2.11
   H2O + 3-Methyl-2-oxobutanoate + 5-10-Methylenetetrahydrofolate <=> Tetrahydrofolate + 2-Dehydropantoate  (cytosol)
   Genes: 936140_._3_._peg_._1197

11. CoA:apo-[acyl-carrier-protein] pantetheinephosphotransferase (rxn06023_c), EC 2.7.8.-, 2.7.8.7
   CoA + apo-ACP => Adenosine 3-5-bisphosphate + ACP  (cytosol)